YT_bin_6_pep (JianfengLiu1/Biohydrogen_GEMs_iMeta): Carbohydrate Metabolism
Organism: an organism or community that the file does not name
3 reactions and 2 genes.
The model file names no subsystems; reactions are grouped by the subsystem or pathway that their identifiers have in BiGG, VMH, KEGG or MetaCyc, so a group may be only a fragment of its pathway.

1. N-acetyl-D-mannosamine kinase
   N-Acetyl-D-mannosamine + ATP -> N-Acetyl-D-mannosamine 6-phosphate + ADP + H+  (cytosol)
   Genes: YT_bin_6_GM000340

2. Aldose 1-epimerase, EC 5.1.3.3
   Alpha D-glucose <-> D-Glucose  (cytosol)
   Genes: YT_bin_6_GM001095

3. NAD synthase (nh3)
   ATP + Deamino-NAD+ + Ammonium -> AMP + NAD+ + Diphosphate  (cytosol)

Genes: YT_bin_6_GM000340, YT_bin_6_GM001095